Amino Sugar and Nucleotide Sugar Metabolism I (SMP0426599)

Organism: Aeromonas hydrophila subsp. hydrophila ATCC 7966
Category: Metabolite Pathway / Metabolic
Propagated by homology from SMP0000905

Description
The synthesis of amino sugars and nucleotide sugars starts with the phosphorylation of N-Acetylmuramic acid (MurNac) through its transport from the periplasmic space to the cytoplasm. Once in the cytoplasm, MurNac and water undergo a reversible reaction through a N-acetylmuramic acid 6-phosphate etherase, producing a D-lactic acid and N-Acetyl-D-Glucosamine 6-phosphate. This latter compound can also be introduced into the cytoplasm through a phosphorylating PTS permase in the inner membrane that allows for the transport of N-Acetyl-D-glucosamine from the periplasmic space. N-Acetyl-D-Glucosamine 6-phosphate can also be obtained from chitin dependent reactions. Chitin is hydrated through a bifunctional chitinase to produce chitobiose. This in turn gets hydrated by a beta-hexosaminidase to produce N-acetyl-D-glucosamine. The latter undergoes an atp dependent phosphorylation leading to the production of N-Acetyl-D-Glucosamine 6-phosphate. N-Acetyl-D-Glucosamine 6-phosphate is then be deacetylated in order to produce Glucosamine 6-phosphate through a N-acetylglucosamine-6-phosphate deacetylase. This compound can either be isomerized or deaminated into Beta-D-fructofuranose 6-phosphate through a glucosamine-fructose-6-phosphate aminotransferase and a glucosamine-6-phosphate deaminase respectively. Glucosamine 6-phosphate undergoes a reversible reaction to glucosamine 1 phosphate through a phosphoglucosamine mutase. This compound is then acetylated through a bifunctional protein glmU to produce a N-Acetyl glucosamine 1-phosphate. N-Acetyl glucosamine 1-phosphate enters the nucleotide sugar synthesis by reacting with UTP and hydrogen ion through a bifunctional protein glmU releasing pyrophosphate and a Uridine diphosphate-N-acetylglucosamine.This compound can either be isomerized into a UDP-N-acetyl-D-mannosamine or undergo a reaction with phosphoenolpyruvic acid through UDP-N-acetylglucosamine 1-carboxyvinyltransferase releasing a phosphate and a UDP-N-Acetyl-alpha-D-glucosamine-enolpyruvate. UDP-N-acetyl-D-mannosamine undergoes a NAD dependent dehydrogenation through a UDP-N-acetyl-D-mannosamine dehydrogenase, releasing NADH, a hydrogen ion and a UDP-N-Acetyl-alpha-D-mannosaminuronate, This compound is then used in the production of enterobacterial common antigens. UDP-N-Acetyl-alpha-D-glucosamine-enolpyruvate is reduced through a NADPH dependent UDP-N-acetylenolpyruvoylglucosamine reductase, releasing a NADP and a UDP-N-acetyl-alpha-D-muramate. The latter is also involved in the D-glutamine and D-glutamate metabolism.